# Carbon metabolism - Kovacikia minuta
KEGG pathway kov01200
Organism: Kovacikia minuta (Prokaryotes > Bacteria > Cyanobacteriota > Kovacikia)
Projected from a reference pathway through KEGG orthologs, so not all of it need apply to this organism.
Class: Pathway map

Carbon metabolism is the most basic aspect of life. This map presents an overall view of central carbon metabolism, where the number of carbons is shown for each compound denoted by a circle, excluding a cofactor (CoA, CoM, THF, or THMPT) that is replaced by an asterisk. The map contains carbon utilization pathways of glycolysis (map00010), pentose phosphate pathway (map00030), and citrate cycle (map00020), and six known carbon fixation pathways (map00710 and map00720) as well as some pathways of methane metabolism (map00680). The six carbon fixation pathways are: (1) reductive pentose phosphate cycle (Calvin cycle) in plants and cyanobacteria that perform oxygenic photosynthesis, (2) reductive citrate cycle in photosynthetic green sulfur bacteria and some chemolithoautotrophs, (3) 3-hydroxypropionate bi-cycle in photosynthetic green nonsulfur bacteria, two variants of 4-hydroxybutyrate pathways in Crenarchaeota called (4) hydroxypropionate-hydroxybutyrate cycle and (5) dicarboxylate-hydroxybutyrate cycle, and (6) reductive acetyl-CoA pathway in methanogenic bacteria.

## Reductive pentose phosphate cycle (Calvin cycle) (module M00165, complete in this genome)
Step 1: CO2 + D-Ribulose 1,5-bisphosphate => 3-Phospho-D-glycerate. D-Ribulose 1,5-bisphosphate + CO2 + H2O <=> 2 3-Phospho-D-glycerate (R00024, EC 4.1.1.39). Catalysed by ribulose-bisphosphate carboxylase large chain: K9N68_31715; ribulose-bisphosphate carboxylase small chain: K9N68_31705.
Step 2: 3-Phospho-D-glycerate <=> 3-Phospho-D-glyceroyl phosphate. ATP + 3-Phospho-D-glycerate <=> ADP + 3-Phospho-D-glyceroyl phosphate (R01512, EC 2.7.2.3). Catalysed by phosphoglycerate kinase: K9N68_22395.
Step 3: 3-Phospho-D-glyceroyl phosphate <=> D-Glyceraldehyde 3-phosphate. D-Glyceraldehyde 3-phosphate + Orthophosphate + NAD+ <=> 3-Phospho-D-glyceroyl phosphate + NADH + H+ (R01061, EC 1.2.1.12, 1.2.1.59). Catalysed by glyceraldehyde 3-phosphate dehydrogenase (phosphorylating): gap (K9N68_21110); glyceraldehyde-3-phosphate dehydrogenase (NAD(P)+) (phosphorylating): K9N68_28790. Alternatively: D-Glyceraldehyde 3-phosphate + Orthophosphate + NADP+ <=> 3-Phospho-D-glyceroyl phosphate + NADPH + H+ (R01063, EC 1.2.1.59). Catalysed by glyceraldehyde-3-phosphate dehydrogenase (NAD(P)+) (phosphorylating): K9N68_28790.
Step 4: D-Glyceraldehyde 3-phosphate <=> Glycerone phosphate (R01015, EC 5.3.1.1). Catalysed by triosephosphate isomerase (TIM): tpiA (K9N68_31190).
Step 5: D-Glyceraldehyde 3-phosphate + Glycerone phosphate <=> D-Fructose 1,6-bisphosphate. D-Fructose 1,6-bisphosphate <=> Glycerone phosphate + D-Glyceraldehyde 3-phosphate (R01068, EC 4.1.2.13). Catalysed by fructose-bisphosphate aldolase, class I: K9N68_34865; fructose-bisphosphate aldolase, class II: fba (K9N68_11010); fructose-bisphosphate aldolase, class I: K9N68_30630.
Step 6: D-Fructose 1,6-bisphosphate => D-Fructose 6-phosphate. D-Fructose 1,6-bisphosphate + H2O <=> D-Fructose 6-phosphate + Orthophosphate (R00762, EC 3.1.3.11). Catalysed by fructose-1,6-bisphosphatase I: fbp (K9N68_18725); fructose-1,6-bisphosphatase II / sedoheptulose-1,7-bisphosphatase: glpX (K9N68_22355).
Step 7: D-Fructose 6-phosphate + D-Glyceraldehyde 3-phosphate <=> D-Erythrose 4-phosphate + D-Xylulose 5-phosphate (R01067, EC 2.2.1.1). Catalysed by transketolase: tkt (K9N68_00175).
Step 8: D-Erythrose 4-phosphate + Glycerone phosphate => Sedoheptulose 1,7-bisphosphate. Sedoheptulose 1,7-bisphosphate <=> Glycerone phosphate + D-Erythrose 4-phosphate (R01829, EC 4.1.2.13). Catalysed by fructose-bisphosphate aldolase, class I: K9N68_34865; fructose-bisphosphate aldolase, class II: fba; fructose-bisphosphate aldolase, class I: K9N68_30630.
Step 9: From the product of step 7: D-Erythrose 4-phosphate + D-Fructose 6-phosphate <=> Sedoheptulose 7-phosphate + D-Glyceraldehyde 3-phosphate. Sedoheptulose 7-phosphate + D-Glyceraldehyde 3-phosphate <=> D-Erythrose 4-phosphate + D-Fructose 6-phosphate (R08575, EC 2.2.1.2). Catalysed by transaldolase: K9N68_21105.
Step 10: From the product of step 8: Sedoheptulose 1,7-bisphosphate => Sedoheptulose 7-phosphate. Sedoheptulose 1,7-bisphosphate + H2O <=> Sedoheptulose 7-phosphate + Orthophosphate (R01845, EC 3.1.3.11, 3.1.3.37). Catalysed by fructose-1,6-bisphosphatase II / sedoheptulose-1,7-bisphosphatase: glpX.
Step 11: Sedoheptulose 7-phosphate + D-Glyceraldehyde 3-phosphate <=> D-Ribose 5-phosphate + D-Xylulose 5-phosphate (R01641, EC 2.2.1.1). Catalysed by transketolase: tkt.
Step 12: D-Ribose 5-phosphate <=> D-Ribulose 5-phosphate (R01056, EC 5.3.1.6). Catalysed by ribose 5-phosphate isomerase A: rpiA (K9N68_21285).
Step 13: From the product of step 11: D-Xylulose 5-phosphate <=> D-Ribulose 5-phosphate. D-Ribulose 5-phosphate <=> D-Xylulose 5-phosphate (R01529, EC 5.1.3.1). Catalysed by ribulose-phosphate 3-epimerase: rpe (K9N68_27945).
Step 14: D-Ribulose 5-phosphate => D-Ribulose 1,5-bisphosphate. ATP + D-Ribulose 5-phosphate <=> ADP + D-Ribulose 1,5-bisphosphate (R01523, EC 2.7.1.19). Catalysed by phosphoribulokinase: K9N68_20455.

## Glycolysis (Embden-Meyerhof pathway), glucose => pyruvate (module M00001, complete in this genome)
Step 1: alpha-D-Glucose => alpha-D-Glucose 6-phosphate. ATP + alpha-D-Glucose <=> ADP + alpha-D-Glucose 6-phosphate (R01786, EC 2.7.1.2). Catalysed by glucokinase: K9N68_21125; glucokinase: K9N68_30805. Alternatively: Polyphosphate + alpha-D-Glucose <=> Polyphosphate + alpha-D-Glucose 6-phosphate (R02189, EC 2.7.1.63). Catalysed by polyphosphate glucokinase: K9N68_01985.
Step 2: alpha-D-Glucose 6-phosphate <=> D-Fructose 6-phosphate (R13199, EC 5.3.1.9). Catalysed by glucose-6-phosphate isomerase: K9N68_21120.
Step 3: D-Fructose 6-phosphate => D-Fructose 1,6-bisphosphate. ATP + D-Fructose 6-phosphate <=> ADP + D-Fructose 1,6-bisphosphate (R00756, EC 2.7.1.11). Catalysed by ATP-dependent phosphofructokinase / diphosphate-dependent phosphofructokinase: K9N68_32790.
Step 4: D-Fructose 1,6-bisphosphate <=> Glycerone phosphate + D-Glyceraldehyde 3-phosphate. Reaction R01068 (K9N68_34865, fba, K9N68_30630), as in step 5 of module M00165.
Step 5: Glycerone phosphate <=> D-Glyceraldehyde 3-phosphate. Reaction R01015 (tpiA), as in step 4 of module M00165.
Step 6: D-Glyceraldehyde 3-phosphate <=> 3-Phospho-D-glyceroyl phosphate. Reaction R01061 (gap, K9N68_28790), as in step 3 of module M00165. Alternatively: Reaction R01063 (K9N68_28790), as in step 3 of module M00165.
Step 7: 3-Phospho-D-glyceroyl phosphate <=> 3-Phospho-D-glycerate. Reaction R01512 (K9N68_22395), as in step 2 of module M00165.
Step 8: 3-Phospho-D-glycerate <=> 2-Phospho-D-glycerate. 2-Phospho-D-glycerate <=> 3-Phospho-D-glycerate (R01518, EC 5.4.2.11, 5.4.2.12). Catalysed by 2,3-bisphosphoglycerate-dependent phosphoglycerate mutase: K9N68_21130; 2,3-bisphosphoglycerate-independent phosphoglycerate mutase: gpmI (K9N68_12500).
Step 9: 2-Phospho-D-glycerate <=> Phosphoenolpyruvate. 2-Phospho-D-glycerate <=> Phosphoenolpyruvate + H2O (R00658, EC 4.2.1.11). Catalysed by enolase 1/2/3: eno (K9N68_21115).
Step 10: Phosphoenolpyruvate => Pyruvate. ATP + Pyruvate <=> ADP + Phosphoenolpyruvate (R00200, EC 2.7.1.40). Catalysed by pyruvate kinase: pyk (K9N68_21135), pyk (K9N68_23220).

## Pentose phosphate pathway (Pentose phosphate cycle) (module M00004, complete in this genome)
Step 1: beta-D-Glucose 6-phosphate => D-Glucono-1,5-lactone 6-phosphate. beta-D-Glucose 6-phosphate + NADP+ <=> D-Glucono-1,5-lactone 6-phosphate + NADPH + H+ (R02736, EC 1.1.1.363, 1.1.1.49). Catalysed by glucose-6-phosphate 1-dehydrogenase: zwf (K9N68_18030), zwf (K9N68_18715). Alternatively: beta-D-Glucose 6-phosphate + NAD+ <=> D-Glucono-1,5-lactone 6-phosphate + NADH + H+ (R10907, EC 1.1.1.363). Catalysed by glucose-6-phosphate 1-dehydrogenase: zwf.
Step 2: D-Glucono-1,5-lactone 6-phosphate => 6-Phospho-D-gluconate. D-Glucono-1,5-lactone 6-phosphate + H2O <=> 6-Phospho-D-gluconate (R02035, EC 3.1.1.31). Catalysed by 6-phosphogluconolactonase: pgl (K9N68_08260).
Step 3: 6-Phospho-D-gluconate => D-Ribulose 5-phosphate. 6-Phospho-D-gluconate + NADP+ <=> D-Ribulose 5-phosphate + CO2 + NADPH + H+ (R01528, EC 1.1.1.44). Catalysed by 6-phosphogluconate dehydrogenase: gndA (K9N68_08770), gnd (K9N68_18025). Alternatively: 6-Phospho-D-gluconate + NAD+ <=> D-Ribulose 5-phosphate + CO2 + NADH + H+ (R10221, EC 1.1.1.343). Catalysed by 6-phosphogluconate dehydrogenase: gndA, gnd.
Step 4: D-Ribulose 5-phosphate <=> D-Xylulose 5-phosphate. Reaction R01529 (rpe), as in step 13 of module M00165.
Step 5: From the product of step 3: D-Ribulose 5-phosphate <=> D-Ribose 5-phosphate. Reaction R01056 (rpiA), as in step 12 of module M00165.
Step 6: D-Ribose 5-phosphate + D-Xylulose 5-phosphate <=> Sedoheptulose 7-phosphate + D-Glyceraldehyde 3-phosphate. Reaction R01641 (tkt), as in step 11 of module M00165.
Step 7: Sedoheptulose 7-phosphate + D-Glyceraldehyde 3-phosphate <=> D-Erythrose 4-phosphate + D-Fructose 6-phosphate. Reaction R08575 (K9N68_21105), as in step 9 of module M00165.
Step 8: D-Erythrose 4-phosphate + D-Xylulose 5-phosphate <=> D-Fructose 6-phosphate + D-Glyceraldehyde 3-phosphate. Reaction R01067 (tkt), as in step 7 of module M00165.
Step 9: D-Fructose 6-phosphate <=> alpha-D-Glucose 6-phosphate. Reaction R13199 (K9N68_21120), as in step 2 of module M00001.
Step 10: alpha-D-Glucose 6-phosphate <=> beta-D-Glucose 6-phosphate (R02739, EC 5.3.1.9). Catalysed by glucose-6-phosphate isomerase: K9N68_21120.

## Citrate cycle, first carbon oxidation, oxaloacetate => 2-oxoglutarate (module M00010, complete in this genome)
Step 1: Oxaloacetate + Acetyl-CoA <=> Citrate. Citrate + CoA <=> Acetyl-CoA + H2O + Oxaloacetate (R00351, EC 2.3.3.1, 2.3.3.5). Catalysed by citrate synthase: K9N68_30880.
Step 2: Citrate => Isocitrate. Citrate <=> cis-Aconitate + H2O (R01325, EC 4.2.1.3). Catalysed by aconitate hydratase: K9N68_00590; aconitate hydratase 2 / 2-methylisocitrate dehydratase: acnB (K9N68_15105). Then: Isocitrate <=> cis-Aconitate + H2O (R01900, EC 4.2.1.3). Catalysed by aconitate hydratase: K9N68_00590; aconitate hydratase 2 / 2-methylisocitrate dehydratase: acnB. Alternatively: Citrate <=> Isocitrate (R01324, EC 4.2.1.3). Catalysed by aconitate hydratase: K9N68_00590; aconitate hydratase 2 / 2-methylisocitrate dehydratase: acnB.
Step 3: Isocitrate => 2-Oxoglutarate. Isocitrate + NADP+ <=> Oxalosuccinate + NADPH + H+ (R01899, EC 1.1.1.42). Catalysed by isocitrate dehydrogenase: K9N68_23605. Then: Oxalosuccinate <=> 2-Oxoglutarate + CO2 (R00268, EC 1.1.1.42). Catalysed by isocitrate dehydrogenase: K9N68_23605. Alternatively: Isocitrate + NADP+ <=> 2-Oxoglutarate + CO2 + NADPH + H+ (R00267, EC 1.1.1.42). Catalysed by isocitrate dehydrogenase: K9N68_23605.

## Cysteine biosynthesis, serine => cysteine (module M00021, complete in this genome)
Step 1: L-Serine => O-Acetyl-L-serine. L-Serine + Acetyl-CoA <=> O-Acetyl-L-serine + CoA (R00586, EC 2.3.1.30). Catalysed by serine O-acetyltransferase: K9N68_05045, cysE (K9N68_10705).
Step 2: O-Acetyl-L-serine + Hydrogen sulfide => L-Cysteine. O-Acetyl-L-serine + Hydrogen sulfide <=> L-Cysteine + Acetate (R00897, EC 2.5.1.47). Catalysed by cysteine synthase: cysK (K9N68_00190), K9N68_21490, cysK (K9N68_34460).

## CAM (Crassulacean acid metabolism), dark (module M00168, complete in this genome)
Step 1: Phosphoenolpyruvate + CO2 => Oxaloacetate. Orthophosphate + Oxaloacetate <=> H2O + Phosphoenolpyruvate + CO2 (R00345, EC 4.1.1.31). Catalysed by phosphoenolpyruvate carboxylase: ppc (K9N68_22315).
Step 2: Oxaloacetate <=> (S)-Malate. (S)-Malate + NAD+ <=> Oxaloacetate + NADH + H+ (R00342, EC 1.1.1.37). Catalysed by malate dehydrogenase: mdh (K9N68_09925).

## Citrate cycle (TCA cycle, Krebs cycle) (module M00009, partly present)
Step 1: Acetyl-CoA + Oxaloacetate <=> Citrate. Reaction R00351 (K9N68_30880), as in step 1 of module M00010.
Step 2: Citrate => Isocitrate. Reaction R01325 (K9N68_00590, acnB), as in step 2 of module M00010. Then: Reaction R01900 (K9N68_00590, acnB), as in step 2 of module M00010. Alternatively: Reaction R01324 (K9N68_00590, acnB), as in step 2 of module M00010.
Step 3: Isocitrate => 2-Oxoglutarate. Reaction R01899 (K9N68_23605), as in step 3 of module M00010. Then: Reaction R00268 (K9N68_23605), as in step 3 of module M00010. Alternatively: Reaction R00267 (K9N68_23605), as in step 3 of module M00010.
Step 4: 2-Oxoglutarate + Enzyme N6-(lipoyl)lysine => [Dihydrolipoyllysine-residue succinyltransferase] S-succinyldihydrolipoyllysine. Reaction R00621 then R03316 or R01700. No gene is listed for this step.
Step 5: [Dihydrolipoyllysine-residue succinyltransferase] S-succinyldihydrolipoyllysine => Succinyl-CoA + Enzyme N6-(dihydrolipoyl)lysine. Reaction R02570. No gene is listed for this step.
Step 6: Enzyme N6-(dihydrolipoyl)lysine => Enzyme N6-(lipoyl)lysine. Reaction R07618. No gene is listed for this step.
Step 7: Succinyl-CoA <=> Succinate. ATP + Succinate + CoA <=> ADP + Orthophosphate + Succinyl-CoA (R00405, EC 6.2.1.5). Catalysed by succinyl-CoA synthetase alpha subunit: K9N68_21580; succinyl-CoA synthetase beta subunit: K9N68_25080.
Step 8: Succinate <=> Fumarate. Quinone + Succinate <=> Hydroquinone + Fumarate (R02164, EC 1.3.5.1). Catalysed by succinate dehydrogenase flavoprotein subunit: K9N68_19290; succinate dehydrogenase iron-sulfur subunit: K9N68_15650; succinate dehydrogenase cytochrome b subunit: K9N68_00115.
Step 9: Fumarate <=> (S)-Malate. (S)-Malate <=> Fumarate + H2O (R01082, EC 4.2.1.2). Catalysed by fumarate hydratase, class II: fumC (K9N68_18630).
Step 10: (S)-Malate <=> Oxaloacetate. Reaction R00342 (mdh), as in step 2 of module M00168.

## Photorespiration (module M00532, partly present)
Step 1: D-Ribulose 1,5-bisphosphate => 2-Phosphoglycolate + 3-Phospho-D-glycerate. D-Ribulose 1,5-bisphosphate + Oxygen <=> 3-Phospho-D-glycerate + 2-Phosphoglycolate (R03140, EC 4.1.1.39). Catalysed by ribulose-bisphosphate carboxylase large chain: K9N68_31715; ribulose-bisphosphate carboxylase small chain: K9N68_31705.
Step 2: 2-Phosphoglycolate => Glycolate. Reaction R01334. No gene is listed for this step.
Step 3: Glycolate + Oxygen => Glyoxylate + Hydrogen peroxide. Reaction R00475. No gene is listed for this step.
Step 4: Hydrogen peroxide => Oxygen. Reaction R00009. No gene is listed for this step.
Step 5: From the product of step 3: Glyoxylate + L-Glutamate => 2-Oxoglutarate + Glycine. Glycine + 2-Oxoglutarate <=> Glyoxylate + L-Glutamate (R00372, EC 2.6.1.44). Catalysed by alanine-glyoxylate transaminase / serine-glyoxylate transaminase / serine-pyruvate transaminase: K9N68_25645.
* Alternative to step 5: Glyoxylate => Glycine. L-Alanine + Glyoxylate <=> Pyruvate + Glycine (R00369, EC 2.6.1.44). Catalysed by alanine-glyoxylate transaminase / serine-glyoxylate transaminase / serine-pyruvate transaminase: K9N68_25645.
Step 6: Glycine => L-Serine. 5,10-Methylenetetrahydrofolate + Glycine + H2O <=> Tetrahydrofolate + L-Serine (R00945, EC 2.1.2.1). Catalysed by glycine hydroxymethyltransferase: K9N68_27860.
Step 7: L-Serine + Glyoxylate <=> Hydroxypyruvate + Glycine (R00588, EC 2.6.1.45). Catalysed by alanine-glyoxylate transaminase / serine-glyoxylate transaminase / serine-pyruvate transaminase: K9N68_25645.
Step 8: Hydroxypyruvate => D-Glycerate. Reaction R01388 or R01392. No gene is listed for this step.
Step 9: D-Glycerate => 3-Phospho-D-glycerate. ATP + D-Glycerate <=> ADP + 3-Phospho-D-glycerate (R01514, EC 2.7.1.31). Catalysed by D-glycerate 3-kinase: K9N68_20710, K9N68_20715.
Step 10: From the product of step 7: Glycine => Ammonia. Glycine + Tetrahydrofolate + NAD+ <=> 5,10-Methylenetetrahydrofolate + Ammonia + CO2 + NADH + H+ (R01221, EC 1.4.1.27). Catalysed by glycine cleavage system P protein (glycine dehydrogenase): gcvP (K9N68_09715); glycine cleavage system T protein (aminomethyltransferase): gcvT (K9N68_09725); glycine cleavage system H protein: gcvH (K9N68_09720).

## Glycine cleavage system (module M00621, partly present)
Step 1: Glycine + Lipoylprotein <=> [Protein]-S8-aminomethyldihydrolipoyllysine + CO2 (R03425, EC 1.4.4.2). Catalysed by glycine cleavage system P protein (glycine dehydrogenase): gcvP.
Step 2: [Protein]-S8-aminomethyldihydrolipoyllysine + Tetrahydrofolate <=> Dihydrolipoylprotein + 5,10-Methylenetetrahydrofolate + Ammonia (R04125, EC 2.1.2.10). Catalysed by glycine cleavage system T protein (aminomethyltransferase): gcvT.
Step 3: Dihydrolipoylprotein => Lipoylprotein. Reaction R03815. No gene is listed for this step.
Step 4: From the substrate of step 2: Glycine + Tetrahydrofolate => Ammonia + 5,10-Methylenetetrahydrofolate. Reaction R01221 (gcvP, gcvT, gcvH), as in step 10 of module M00532.

## Further reactions
* Acetyl-CoA => Malonyl-CoA. ATP + Acetyl-CoA + HCO3- <=> ADP + Orthophosphate + Malonyl-CoA (R00742, EC 6.4.1.2). Catalysed by acetyl-CoA carboxylase, biotin carboxylase subunit: accC (K9N68_15680); acetyl-CoA carboxylase carboxyl transferase subunit alpha: K9N68_11170; acetyl-CoA carboxylase carboxyl transferase subunit beta: accD (K9N68_11740); acetyl-CoA carboxylase biotin carboxyl carrier protein: accB (K9N68_06150).
* (S)-Malate <=> Pyruvate. (S)-Malate + NAD+ <=> Pyruvate + CO2 + NADH + H+ (R00214, EC 1.1.1.38). Catalysed by malate dehydrogenase (oxaloacetate-decarboxylating): K9N68_17250.
* Acetate => Acetyl-CoA. ATP + Acetate + CoA <=> AMP + Diphosphate + Acetyl-CoA (R00235, EC 6.2.1.1). Catalysed by acetyl-CoA synthetase: acs (K9N68_19240).
* 10-Formyltetrahydrofolate => 5,10-Methenyltetrahydrofolate. 5,10-Methenyltetrahydrofolate + H2O <=> 10-Formyltetrahydrofolate + H+ (R01655, EC 3.5.4.9). Catalysed by methylenetetrahydrofolate dehydrogenase (NADP+) / methenyltetrahydrofolate cyclohydrolase: folD (K9N68_00410).
* 5,10-Methenyltetrahydrofolate => 5,10-Methylenetetrahydrofolate. 5,10-Methylenetetrahydrofolate + NADP+ <=> 5,10-Methenyltetrahydrofolate + NADPH (R01220, EC 1.5.1.5). Catalysed by methylenetetrahydrofolate dehydrogenase (NADP+) / methenyltetrahydrofolate cyclohydrolase: folD.
* 3-Oxopropanoate => Acetyl-CoA. 3-Oxopropanoate + CoA + NAD+ <=> Acetyl-CoA + CO2 + NADH + H+ (R00705, EC 1.2.1.18, 1.2.1.27). Catalysed by malonate-semialdehyde dehydrogenase (acetylating) / methylmalonate-semialdehyde dehydrogenase: K9N68_22050.
* 3-Oxopropanoate => Acetyl-CoA. 3-Oxopropanoate + CoA + NADP+ <=> Acetyl-CoA + CO2 + NADPH + H+ (R00706, EC 1.2.1.18). Catalysed by malonate-semialdehyde dehydrogenase (acetylating) / methylmalonate-semialdehyde dehydrogenase: K9N68_22050.
* 2-Dehydro-3-deoxy-6-phospho-D-gluconate <=> D-Glyceraldehyde 3-phosphate + Pyruvate (R05605, EC 4.1.2.14). Catalysed by 2-dehydro-3-deoxyphosphogluconate aldolase / (4S)-4-hydroxy-2-oxoglutarate aldolase: K9N68_04955.
* (S)-Malate <=> Pyruvate + CO2. (S)-Malate + NADP+ <=> Pyruvate + CO2 + NADPH + H+ (R00216, EC 1.1.1.40). Catalysed by malate dehydrogenase (oxaloacetate-decarboxylating)(NADP+): K9N68_09450.
* 3-Phospho-D-glycerate => 3-Phosphonooxypyruvate. 3-Phospho-D-glycerate + NAD+ <=> 3-Phosphonooxypyruvate + NADH + H+ (R01513, EC 1.1.1.95). Catalysed by D-3-phosphoglycerate dehydrogenase / 2-oxoglutarate reductase: serA (K9N68_29520).
* D-Ribose 5-phosphate <=> 5-Phospho-alpha-D-ribose 1-diphosphate. ATP + D-Ribose 5-phosphate <=> AMP + 5-Phospho-alpha-D-ribose 1-diphosphate (R01049, EC 2.7.6.1). Catalysed by ribose-phosphate pyrophosphokinase: K9N68_07270, K9N68_31375.
* (Z)-But-2-ene-1,2,3-tricarboxylate <=> (2S,3R)-3-Hydroxybutane-1,2,3-tricarboxylate. (2S,3R)-3-Hydroxybutane-1,2,3-tricarboxylate <=> (Z)-But-2-ene-1,2,3-tricarboxylate + H2O (R04425, EC 4.2.1.99). Catalysed by aconitate hydratase 2 / 2-methylisocitrate dehydratase: acnB; aconitate hydratase A / 2-methylisocitrate dehydratase: K9N68_00590.
* Pyruvate => Acetyl-CoA. Pyruvate + CoA + NAD+ <=> Acetyl-CoA + CO2 + NADH + H+ (R00209, EC 1.2.1.104). Catalysed by pyruvate dehydrogenase E1 component subunit alpha: pdhA (K9N68_03135); pyruvate dehydrogenase E1 component subunit beta: K9N68_16100.
* alpha-D-Glucose 6-phosphate <=> beta-D-Fructose 6-phosphate (R02740, EC 5.3.1.9). Catalysed by glucose-6-phosphate isomerase: K9N68_21120.
* L-Serine => Ammonia + Pyruvate. L-Serine <=> Pyruvate + Ammonia (R00220, EC 4.3.1.19). Catalysed by threonine dehydratase: ilvA (K9N68_32175).
* D-Gluconic acid => 6-Phospho-D-gluconate. ATP + D-Gluconic acid <=> ADP + 6-Phospho-D-gluconate (R01737, EC 2.7.1.12). Catalysed by gluconokinase: K9N68_25430.
* Formaldehyde => Formate. Formaldehyde + NAD+ + H2O <=> Formate + NADH + H+ (R00604, EC 1.2.1.46). Catalysed by glutathione-independent formaldehyde dehydrogenase: fdhA (K9N68_25340).
* Formaldehyde => Formate. S-(Hydroxymethyl)glutathione + NAD+ <=> S-Formylglutathione + NADH + H+ (R06983, EC 1.1.1.284). Catalysed by S-(hydroxymethyl)glutathione dehydrogenase / alcohol dehydrogenase: K9N68_17525.
* Formamide => Formate + Ammonia. Formamide + H2O <=> Formate + Ammonia (R00524, EC 3.5.1.49). Catalysed by formamidase: K9N68_13525, K9N68_32995.
* Links beta-D-Glucose and D-Glucono-1,5-lactone. beta-D-Glucose + NAD+ <=> D-Glucono-1,5-lactone + NADH + H+ (R01520, EC 1.1.1.47). Catalysed by glucose 1-dehydrogenase: K9N68_16685, K9N68_35150, K9N68_38055.
* D-Glucono-1,5-lactone => D-Gluconic acid. D-Glucono-1,5-lactone + H2O <=> D-Gluconic acid (R01519, EC 3.1.1.17). Catalysed by gluconolactonase: K9N68_21725.
* Links beta-D-Glucose and D-Glucono-1,5-lactone. beta-D-Glucose + NADP+ <=> D-Glucono-1,5-lactone + NADPH + H+ (R01521, EC 1.1.1.47). Catalysed by glucose 1-dehydrogenase: K9N68_16685, K9N68_35150, K9N68_38055.

## Modules complete in this genome
* Cysteine biosynthesis, serine => cysteine (M00021)
* Citrate cycle, first carbon oxidation, oxaloacetate => 2-oxoglutarate (M00010)
* Glycolysis, core module involving three-carbon compounds (M00002)
* Pentose phosphate pathway (Pentose phosphate cycle) (M00004)
* PRPP biosynthesis, ribose-5P => PRPP (M00005)
* Pentose phosphate pathway, oxidative phase, glucose-6P => ribulose-5P (M00006)
* Glycolysis (Embden-Meyerhof pathway), glucose => pyruvate (M00001)
* Pentose phosphate pathway, non-oxidative phase, fructose-6P => ribose-5P (M00007)
* CAM (Crassulacean acid metabolism), dark (M00168)
* Reductive pentose phosphate cycle (Calvin cycle) (M00165)
